Organism: Saccharomyces cerevisiae S288C
Source: YMDB

Reactions of these enzymes among the pathway's metabolites
1. PA(12:0/15:1(11Z)) + Hydrogen Ion + Cytidine triphosphate => Pyrophosphate + CDP-DG(12:0/15:1(11Z)); enzyme: Phosphatidate cytidylyltransferase (CDS1), Phosphatidate cytidylyltransferase, mitochondrial (TAM41)
2. CDP-DG(12:0/15:1(11Z)) + Glycerol 3-phosphate => PGP(16:0/16:0) + Hydrogen Ion + Cytidine monophosphate; enzyme: CDP-diacylglycerol--glycerol-3-phosphate 3-phosphatidyltransferase (PGS1)
3. PGP(16:0/16:0) + water => phosphate + PG(16:0/16:0); enzyme: Phosphatidylglycerophosphatase GEP4, mitochondrial (GEP4)
4. PG(16:0/16:0) + CDP-DG(20:0/23:1(9Z)) => Cytidine monophosphate + Hydrogen Ion + CL(12:0/15:1(11Z)/20:0/23:1(9Z)); enzyme: Cardiolipin synthase (CRD1)
5. CL(12:0/15:1(11Z)/20:0/23:1(9Z)) => 1-MLCL(0:0/16:0/16:0/16:0); enzyme: Cld1p (N1P9W4)
6. 2-MLCL(16:0/16:0/16:0/0:0) => CL(12:0/15:1(11Z)/20:0/23:1(9Z)); enzyme: Taz1p (N1NWI7)

Proteins
Probable 1-acyl-sn-glycerol-3-phosphate acyltransferase (SLC1, YDL052C, P33333); Glycerol-3-phosphate O-acyltransferase 1 (GPT1, YBL011W, P32784); Glycerol-3-phosphate O-acyltransferase 2 (GPT2, YKR067W, P36148); Lysophospholipid acyltransferase (ALE1, YOR175C, Q08548); CDP-diacylglycerol--glycerol-3-phosphate 3-phosphatidyltransferase (PGS1, YCL004W, P25578); Phosphatidate cytidylyltransferase (CDS1, YBR029C, P38221); Cardiolipin synthase (CRD1, YDL142C, Q07560); Lipase 5 (TGL5, YOR081C, Q12043); Lipase 4 (TGL4, YKR089C, P36165); Phosphatidylglycerophosphatase GEP4, mitochondrial (GEP4, YHR100C, P38812); Taz1p (N1NWI7); Cld1p (N1P9W4); Mitochondrial distribution and morphology protein 35 (MDM35, YKL053C-A, O60200); Mitochondrial distribution and morphology protein 10 (MDM10, YAL010C, P18409); Maintenance of mitochondrial morphology protein 1 (MMM1, YLL006W, P41800); Mitochondrial distribution and morphology protein 34 (MDM34, YGL219C, P53083); Phosphatidate cytidylyltransferase, mitochondrial (TAM41, YGR046W, P53230); Protein UPS1, mitochondrial (UPS1, YLR193C, Q05776); Lysophosphatidic acid:oleoyl-CoA acyltransferase 1 (LOA1, YPR139C, Q06508); Mitochondrial distribution and morphology protein 12 (MDM12, YOL009C, Q92328)

Metabolites
Coenzyme A; Glycerol 3-phosphate; Pyrophosphate; LPA(16:0/0:0); Cytidine triphosphate; Palmityl-CoA; Dihydroxyacetone phosphate; Cytidine monophosphate; NADPH; NADP; hexadec-2-enoyl-CoA; palmitoyl-CoA; hydron; water; phosphate; PA(16:0/16:1(9Z)); CL(12:0/15:1(11Z)/20:0/23:1(9Z)); 1-MLCL(0:0/16:0/16:0/16:0); 2-MLCL(16:0/16:0/16:0/0:0); CDP-DG(12:0/15:1(11Z)); CDP-DG(20:0/23:1(9Z)); PA(12:0/15:1(11Z)); PGP(16:0/16:0); PG(16:0/16:0); Glycerone phosphate

Pathway: Cardiolipin Biosynthesis CL(12:0/15:1(11Z)/20:0/23:1(9Z)) (PW007022)